One subsystem of AGORA2 Salmonella enterica subsp enterica serovar Enteritidis str CVM 69 4941, a genome-scale metabolic model of Salmonella enterica subsp enterica serovar Enteritidis str CVM 69 4941, version 2.01: 11 reactions and 2 genes.

1. 5-aminosalicylic acid acetylation
   5-Aminosalicylic Acid (Mesalamine) + Acetyl-CoA → N-Acetyl-5-Aminosalicylic Acid + Coenzyme A  (cytosol)
   Genes: 930768.3.1866_48.peg

2. Chloramphenicol Microbiota nitroreduction, periplasmatic
   Chloramphenicol [periplasm] + proton [cytosol] + Nicotinamide adenine dinucleotide phosphate - reduced [cytosol] ⇌ Water [cytosol] + Nicotinamide adenine dinucleotide phosphate [cytosol] + Nitrosochloramphenicol [periplasm]

3. Cytochrome Cbb3 oxidase (Ubiquinol), periplasmatic
   4 proton [cytosol] + 0.5 O2 [cytosol] + Ubiquinol-8 [cytosol] → Water [cytosol] + 4 proton [periplasm] + Ubiquinone-8 [cytosol]

4. Clonazepam Microbiota nitroreduction, periplasmatic
   Clonazepam [periplasm] + 3 proton [cytosol] + 3 Nicotinamide adenine dinucleotide phosphate - reduced [cytosol] ⇌ 7-Aminoclonazepam [periplasm] + 2 Water [cytosol] + 3 Nicotinamide adenine dinucleotide phosphate [cytosol]

5. Cytosine Deaminase (5-Fluorocytosine)
   5-Fluorocytosine + Water + proton → 5-Fluorouracil + Ammonium  (cytosol)
   Genes: 930768.3.3502.peg

6. H+/K+ Gastric/Non-Gastric P-ATPase And ABC ATPase, periplasmatic, EC 3.6.3.10, 3.6.3.12
   ATP [cytosol] + Water [cytosol] + potassium [periplasm] → ADP [cytosol] + proton [periplasm] + potassium [cytosol] + hydrogenphosphate [cytosol]

7. 5-aminosalicylic acid acetylation
   Acetyl-CoA + Isoniazid ⇌ N-Acetylisoniazid + Coenzyme A  (cytosol)
   Genes: 930768.3.1866_48.peg

8. Nitrazepam Microbiota nitroreduction, periplasmatic
   3 proton [periplasm] + 3 Nicotinamide adenine dinucleotide phosphate - reduced [cytosol] + Nitrazepam, Benzalin, Neozepam [periplasm] ⇌ 7-Amino Nitrozepam [periplasm] + 2 Water [periplasm] + 3 Nicotinamide adenine dinucleotide phosphate [cytosol]

9. Selenate reductase (2-demethylmenaquinone), periplasmatic
   2-Demethylmenaquinol 8 [cytosol] + selenate [periplasm] → 2-Demethylmenaquinone 8 [cytosol] + Water [periplasm] + selenite [periplasm]

10. Selenate reductase (Menaquinol), periplasmatic
   Menaquinol 8 [cytosol] + selenate [periplasm] → Water [periplasm] + Menaquinone 8 [cytosol] + selenite [periplasm]

11. NAD(P) transhydrogenase, periplasmatic, EC 1.6.1.1
   2 proton [periplasm] + Nicotinamide adenine dinucleotide - reduced [cytosol] + Nicotinamide adenine dinucleotide phosphate [cytosol] → 2 proton [cytosol] + Nicotinamide adenine dinucleotide [cytosol] + Nicotinamide adenine dinucleotide phosphate - reduced [cytosol]

Genes: 930768.3.1866_48.peg, 930768.3.3502.peg

Subsystem: Drug metabolism